One subsystem of . (ModelSEED/MicrobiomeNotebooks), a genome-scale metabolic model of Clostridium sporogenes ATCC 15579: 15 reactions and 4 genes.
The model file names no subsystems; reactions are grouped by the subsystem or pathway that their identifiers have in BiGG, VMH, KEGG or MetaCyc, so a group may be only a fragment of its pathway.

- (R)-(homo)3citrate -> H2O + cis-(homo)3aconitate in the cytosol. (R)-(homo)3citrate dehydratase (EC 4.2.1.114), no gene assigned.
- cis-(homo)3aconitate + H2O -> (-)threo-iso(homo)3citrate in the cytosol. cis-(homo)3aconitate hydrolase (EC 4.2.1.114), no gene assigned.
- H+ + 3-Sulfopyruvate -> CO2 + Sulfoacetaldehyde in the cytosol. sulfopyruvate carboxy-lyase (EC 4.1.1.79), no gene assigned.
- H2O + Acetyl-CoA + 2-Oxoadipate -> (R)-(homo)2citrate + CoA + H+ in the cytosol. rxn11858 (EC 4.1.3.-), no gene assigned.
- (R)-(homo)2citrate -> H2O + cis-(homo)2aconitate in the cytosol. (R)-(homo)2citrate dehydratase (EC 4.2.1.114), no gene assigned.
- cis-(homo)2aconitate + H2O -> (-)threo-iso(homo)2citrate in the cytosol. cis-(homo)2aconitate hydrolase (EC 4.2.1.114), no gene assigned.
- ATP + L-Threonine + 7-mercaptoheptanoic acid -> ADP + Phosphate + H+ + 7-mercaptoheptanoylthreonine in the cytosol. 7-mercaptoheptanoylthreonine synthase, no gene assigned.
- 7-mercaptoheptanoylthreonine + ATP -> ADP + HTP in the cytosol. coenzyme b synthatse (EC 2.7.1.-), no gene assigned.
- 7,8-didemethyl-8-hydroxy-5-deazariboflavin + lactyl-(2)-diphospho-(5')-guanosine -> H+ + GMP + 10-[(2S,3S,4R)-5-{[(1S)-1-carboxylatoethyl phosphonato]oxy}-2,3,4-trihydroxypentyl]-8-hydroxy- 2,4-dioxo-2H,3H,4H,10H-pyrimido[4,5-b]quinolin-3-ide in the cytosol. (2S)-lactyl-2-diphospho-5'-guanosine:7,8-didemethyl-8-hydroxy-5-deazariboflavin lactylphosphotransferase (EC 2.7.8.28), no gene assigned.
- 10-[(2S,3S,4R)-5-{[(1S)-1-carboxylatoethyl phosphonato]oxy}-2,3,4-trihydroxypentyl]-8-hydroxy- 2,4-dioxo-2H,3H,4H,10H-pyrimido[4,5-b]quinolin-3-ide + L-Glutamate + GTP -> Coenzyme F420-1 + Phosphate + GDP + H+ in the cytosol. L-glutamate:coenzyme F420-0 ligase (GDP-forming) (EC 6.3.2.31), no gene assigned.
- L-Glutamate + GTP + Coenzyme F420-1 -> Phosphate + GDP + H+ + Coenzyme F420 in the cytosol. L-glutamate:coenzyme F420-1 ligase (GDP-forming) (EC 6.3.2.34), no gene assigned.
- Coenzyme F420 + ATP + L-Glutamate -> ADP + Phosphate + H+ + 5-O-({[(2S)-1-{[(1S)-1-carboxylato-4-{[(1S)-1-carboxylato-4-{[(1S)-1,3-dicarboxylatopropyl]amino}-4-oxobutyl]amino}-4-oxobutyl]amino}-1-oxopropan-2-yl]oxy}phosphinato)-1-deoxy-1-(8-hydroxy-2,4-dioxo-2H-pyrimido[4,5-b]quinolin-3-id-10(4H)-yl)-D-ribitol in the cytosol. L-glutamate:coenzyme gamma-F420-2 (ADP-forming) (EC 6.3.2.32), no gene assigned.
- ATP + D-fructose-6-phosphate -> ADP + H+ + D-fructose-1,6-bisphosphate in the cytosol. ATP:D-fructose-6-phosphate 1-phosphotransferase (EC 2.7.1.11), encoded by IBJDOL_17470.
- H2O + D-fructose-1,6-bisphosphate -> Phosphate + D-fructose-6-phosphate in the cytosol. D-Fructose-1,6-bisphosphate 1-phosphohydrolase (EC 3.1.3.11), encoded by IBJDOL_13155 or IBJDOL_02845.
- D-fructose-1,6-bisphosphate <-> Glycerone-phosphate + Glyceraldehyde3-phosphate in the cytosol. D-fructose-1,6-bisphosphate D-glyceraldehyde-3-phosphate-lyase (glycerone-phosphate-forming) (EC 4.1.2.13), encoded by IBJDOL_01105.

Subsystem: Methane metabolism